AGORA2 Staphylococcus hominis SK119: genome-scale metabolic model of Staphylococcus hominis SK119 (version 2.01)
AGORA2 reconstructs the metabolism of human-associated microbes: drafts from KBase/ModelSEED refined with the DEMETER pipeline (Heinken et al. 2023, PMID 36658342).

The model has 1613 reactions, 1549 metabolites and 1121 genes. Metabolites by compartment: cytosol 1396, extracellular space 153.

Subsystems (reactions, genes):
- Glycerophospholipid metabolism: 169, 56
- Exchange/demand reaction: 169, 121
- Transport, extracellular: 156, 134
- Fatty acid synthesis: 111, 10
- Cell wall biosynthesis: 77, 42
- Nucleotide interconversion: 68, 49
- Valine, leucine, and isoleucine metabolism: 40, 34
- Glycolysis/gluconeogenesis: 35, 63
- Xenobiotics metabolism: 33, 31
- Arginine and proline metabolism: 29, 45
- Folate metabolism: 29, 30
- Pyruvate metabolism: 27, 42
- Methionine and cysteine metabolism: 25, 32
- Glycine, serine, alanine, and threonine metabolism: 23, 30
- Pyrimidine synthesis: 23, 15
- Fatty acid oxidation: 22, 16
- Pentose phosphate pathway: 22, 31
- Citric acid cycle: 20, 26
- Ubiquinone and other terpenoid-quinone biosynthesis: 20, 10
- Peptide metabolism: 19, 5
- Pyrimidine catabolism: 18, 14
- Thiamine metabolism: 17, 28
- Miscellaneous: 16, 28
- Aminosugar metabolism: 16, 25
- Flavonoid, isoflavonoid, and polyphenol metabolism: 16, 18
- Reactions with no subsystem: 16, 28
- Fructose and mannose metabolism: 14, 28
- Starch and sucrose metabolism: 14, 10
- Purine catabolism: 13, 14
- Tryptophan metabolism: 13, 20
- NAD metabolism: 13, 13
- Lysine metabolism: 12, 15
- CoA synthesis: 12, 13
- Glutamate metabolism: 12, 16
- Vitamin B2 metabolism: 12, 14
- Phenylalanine metabolism: 12, 15
- Pentose and glucuronate interconversions: 11, 18
- Purine synthesis: 11, 13
- Alanine and aspartate metabolism: 10, 10
- Heme synthesis: 10, 10
- Propanoate metabolism: 9, 16
- Vitamin B12 metabolism: 9, 5
- Sulfur metabolism: 9, 20
- Glutathione metabolism: 8, 11
- Beta-alanine metabolism: 8, 16
- Terpenoid backbone biosynthesis: 8, 7
- Glyoxylate and dicarboxylate metabolism: 7, 12
- Tyrosine metabolism: 7, 13
- Vitamin B6 metabolism: 7, 10
- Galactose metabolism: 7, 12
- Drug metabolism: 7, 5
- Biotin metabolism: 7, 8
- Squalene and cholesterol synthesis: 7, 16
- Cholesterol metabolism: 6, 7
- Inositol phosphate metabolism: 6, 5
- Butanoate metabolism: 5, 9
- Urea cycle: 5, 9
- Nucleotide salvage pathway: 4, 6
- Phenylpropanoid biosynthesis: 4, 2
- Nucleotide sugar metabolism: 4, 7
- Bile acid metabolism: 4, 7
- Histidine metabolism: 4, 10
- O-glycan degradation: 4, 1
- Vitamin A metabolism: 4, 7
- Selenoamino acid metabolism: 4, 7
- Unassigned: 4, 7
- Methane metabolism: 3, 5
- N-glycan degradation: 3, 2
- Tetrahydrobiopterin metabolism: 3, 3
- Geraniol degradation: 3, 6
- Sphingolipid metabolism: 3, 2
- Fatty acid biosynthesis: 3, 2
- Naphthalene degradation: 3, 1
- ROS detoxification: 3, 6
- Polycyclic aromatic hydrocarbon degradation: 2, 1
- Benzoate degradation: 2, 3
- Zeatin biosynthesis: 2, 2
- D-Arginine and D-ornithine metabolism: 2, 1
- Toluene degradation: 2, 3
- Aminobenzoate degradation: 2, 4
- Plant polysaccharide degradation: 2, 2
- Steroid metabolism: 2, 3
- Atrazine degradation: 2, 4
- C5-branched dibasic acid metabolism: 2, 4
- Oxidative phosphorylation: 2, 6
- Nicotine degradation: 2, 2
- tRNA Charging: 2, 3
- Bile acid synthesis: 2, 6
- Taurine and hypotaurine metabolism: 2, 3
- Histone phosphorylation: 2, 4
- Limonene and pinene degradation: 2, 2
- Nitrogen metabolism: 2, 1
- Others: 2, 4
- Indole alkaloid biosynthesis: 1, 1
- Arachidonic acid metabolism: 1, 1
- Biosynthesis of siderophore group nonribosomal peptides: 1, 1
- Lipopolysaccharide biosynthesis: 1, 2
- Ascorbate and aldarate metabolism: 1, 1
- Cyanoamino acid metabolism: 1, 4
- Lipoate metabolism: 1, 1
- Isoquinoline alkaloid biosynthesis: 1, 1